EMBL GEMs Propionibacterium acnes KPA171202: Aromatic Compound degradation
Organism: Propionibacterium acnes KPA171202
3 reactions and 1 gene.
The model file names no subsystems; reactions are grouped by the subsystem or pathway that their identifiers have in BiGG, VMH, KEGG or MetaCyc, so a group may be only a fragment of its pathway.

reaction | equation | compartment | EC | gene rule | PMID
BSCT: Benzoylsuccinyl-CoA thiolase | CoA + 4 H+ + O-Succinylbenzoyl-CoA <=> Succinyl-CoA + Benzoyl-CoA | cytosol | - | - | -
SUCBZT1: Succinyl:benzoate CoA transferase | 4 H+ + Succinyl-CoA + Benzoate <=> Succinate + Benzoyl-CoA | cytosol | - | WP_002518927.1 | -
SUCBZT2: Succinyl:4-hydroxybenzoate CoA transferase | 4-Hydroxybenzoate + Succinyl-CoA <=> Succinate + 4 hydroxybenoyl CoA | cytosol | - | WP_002518927.1 | -